Reactions with no subsystem in Clostridium spiroforme DSM 1552
Subsystem of AGORA 1.03 Clostridium spiroforme DSM 1552, a genome-scale metabolic model of Clostridium spiroforme DSM 1552. It holds 2 reactions and 8 genes.

1. ATP synthase (four protons for one ATP) (ATPS4)
   ADP [cytosol] + 4 H+ [extracellular space] + phosphate [cytosol] => ATP [cytosol] + H2O [cytosol] + 3 H+ [cytosol]
   Genes: 428126.7.peg.2127 and 428126.7.peg.2128 and 428126.7.peg.2129 and 428126.7.peg.2130 and 428126.7.peg.2131 and 428126.7.peg.2132 and 428126.7.peg.2133 and 428126.7.peg.2134

2. biomass525
   0.0078094 acyl carrier protein + 0.092476 Peptidoglycan polymer (n subunits) + 0.50006 L-alanine + 0.0078094 S-Adenosyl-L-methionine + 0.28827 L-argininium(1+) + 0.23468 L-asparagine + 0.23468 L-aspartate(1-) + 40.1701 ATP + 0.0078094 calcium(2+) + 0.0078094 Chloride + 0.0078094 CoA + 0.0078094 Co2+ + 0.12988 CTP + 0.0078094 Cu2+ + 0.08898 L-cysteine + 0.011747 dATP + 0.011747 dCTP + 0.011747 dGTP + DNA replication + 0.011747 dTTP + 0.0078094 FAD + 0.0078094 Fe2+ + 0.0078094 Fe3+ + 0.25601 L-glutamine + 0.25601 L-glutamate(1-) + 0.5958 Glycine + 0.2091 GTP + 34.7965 H2O + 0.092623 L-histidine + 0.28255 L-isoleucine + 0.0078094 potassium + 0.43866 L-leucine + 0.33355 L-lysinium(1+) + 0.14934 L-methionine + 0.0078094 magnesium + 0.0078094 Mn2+ + 0.0078094 NAD+ + 0.0078094 NADP+ + 0.18056 L-phenylalanine + 0.21543 L-proline + Protein biosynthesis + 0.0078094 Pyridoxal 5-phosphate + 0.0078094 Riboflavin + RNA transcription + 0.2097 L-serine + 0.0078094 sulfate + 0.24665 L-threonine + 0.055157 L-tryptophan + 0.13425 L-tyrosine + 0.092476 Undecaprenyl diphosphate + 0.14027 UTP + 0.4116 L-valine + 0.0078094 Zinc => 0.092476 Peptidoglycan polymer (n-1 subunits) + 40 ADP + 0.0078094 apoprotein + Produced biomass + 40 H+ + 39.9922 phosphate + 0.6024 Diphosphate  (cytosol)

Genes: 428126.7.peg.2127, 428126.7.peg.2128, 428126.7.peg.2129, 428126.7.peg.2130, 428126.7.peg.2131, 428126.7.peg.2132, 428126.7.peg.2133, 428126.7.peg.2134